MetaCyc:sucrose biosynthesis II in an organism or community that the file does not name
Subsystem of Model Exported from COBRA Toolbox (emilpaulitz/PCM), a genome-scale metabolic model of an organism or community that the file does not name. It holds 6 reactions and 3 genes.

reaction | equation | compartment | EC | gene rule | PMID
R02740: alpha-D-Glucose 6-phosphate ketol-isomerase | alpha-D-Glucose 6-phosphate ⇌ D-Fructose 6-phosphate | chloroplast | 5.3.1.9 | ATAre_2_4G31440 | -
R00766: UDP-glucose:D-fructose-6-phosphate 2-alpha-D-glucosyltransferase | UDP-Glucose + D-Fructose 6-phosphate → Uridine diphosphate + H+, proton + Sucrose 6'-phosphate | chloroplast | 2.4.1.14 | - | -
R08639: alpha-D-glucose 1,6-phosphomutase | 2 H+, proton + Glucose 1-phosphate ⇌ D-Glucose 6-phosphate | chloroplast | 5.4.2.2 | ATAre_2_5G50170 | -
UGPase_h: UDPG pyrophosphorylase | Uridine triphosphate + H+, proton + Glucose 1-phosphate ⇌ Diphosphate, Pyrophosphate + UDP-Glucose | chloroplast | 2.7.7.9 | ATAre_2_3G51170 | -
R00805: sucrose-6F-phosphate phosphohydrolase | H2O, water + Sucrose 6'-phosphate → Orthophosphate + 2 H+, proton + Sucrose | chloroplast | 3.1.3.24 | - | -
PGM_h: Phosphoglucomutase | beta-D-glucose 6-phosphate ⇌ Glucose 1-phosphate | chloroplast | 5.4.2.2 | ATAre_2_5G50170 | -